Biotin metabolism in Enterobacter cloacae
Subsystem of 550.0 (lanl/friendlyNets), a genome-scale metabolic model of Enterobacter cloacae. It holds 8 reactions and 7 genes.
The model file names no subsystems; reactions are grouped by the subsystem or pathway that their identifiers have in BiGG, VMH, KEGG or MetaCyc, so a group may be only a fragment of its pathway.

reaction | equation | compartment | EC | gene rule | PMID
Biotin sulfoxide reductase | NADPH + H+ + d-biotin d-sulfoxide <-> H2O + NADP + BIOT | cytosol | - | UYT30802.1 or UYT30802.1 | -
Biotin:CoA ligase (AMP-forming) | BIOT + ATP -> PPi + Biotinyl-5-AMP | cytosol | 6.2.1.11, 6.3.4.10, 6.3.4.11 | UYT29905.1 | -
Biotinyl-5'-AMP:apo-[carboxylase] ligase (AMP-forming) | Biotinyl-5-AMP + Apo-[carboxylase] <-> AMP + H+ + Holo-[carboxylase] | cytosol | 6.3.4.10, 6.3.4.11, 6.3.4.15 | UYT29905.1 | -
6-Carboxyhexanoyl-CoA:L-alanine C-carboxyhexanoyltransferase (decarboxylating) | Pimeloyl-CoA + L-Alanine + H+ -> CoA + CO2 + 8-Amino-7-oxononanoate | cytosol | 2.3.1.47 | UYT28395.1 | -
S-Adenosyl-L-methionine:8-amino-7-oxononanoate aminotransferase | 8-Amino-7-oxononanoate + S-Adenosyl-L-methionine <-> 7-8-Diaminononanoate + S-Adenosyl-4-methylthio-2-oxobutanoate | cytosol | 2.6.1.62 | UYT28397.1 | -
7,8-Diaminononanoate:carbon-dioxide cyclo-ligase | ATP + CO2 + 7-8-Diaminononanoate -> Dethiobiotin + ADP + Phosphate + 3 H+ | cytosol | 6.3.3.3 | UYT28393.1 or UYT27723.1 | -
pimelyl-[acyl-carrier protein] methyl ester hydrolase | O-[S-(6-methoxycarbonylhexanoyl)pantetheine-4'-phosphoryl]-L-serine(1-) residue + H2O <-> Methanol + 7-Hydroxy-7-oxoheptanoyl-[acyl-carrier protein] | cytosol | 3.1.1.85 | UYT30005.1 | -
RXN-11484 | L-Alanine + H+ + 7-Hydroxy-7-oxoheptanoyl-[acyl-carrier protein] -> CO2 + 8-Amino-7-oxononanoate + ACP | cytosol | 2.3.1.47 | UYT28395.1 | -

Genes: UYT29905.1, UYT28397.1, UYT28393.1, UYT27723.1, UYT30802.1, UYT28395.1, UYT30005.1